One subsystem of KBase model GCF_000009065.1, a genome-scale metabolic model of Yersinia pestis CO92: 4 reactions and 6 genes.
The model file names no subsystems; reactions are grouped by the subsystem or pathway that their identifiers have in BiGG, VMH, KEGG or MetaCyc, so a group may be only a fragment of its pathway.

1. acetaldehyde:NAD+ oxidoreductase (CoA-acetylating), EC 1.2.1.10
   NAD + CoA + Acetaldehyde <-> NADH + Acetyl-CoA + H+  (cytosol)
   Genes: adhE

2. L-phenylalanine carboxy-lyase (phenylethylamine-forming), EC 4.1.1.28, 4.1.1.53
   L-Phenylalanine + H+ -> CO2 + Phenethylamine  (cytosol)
   Genes: YPO_RS06975

3. (S)-3-hydroxyacyl-CoA:NAD+ oxidoreductase, EC 1.1.1.157, 1.1.1.35
   NAD + 4 H+ + (3S)-3-Hydroxyadipyl-CoA <-> NADH + 3-Oxoadipyl-CoA  (cytosol)
   Genes: fadJ and fadB

4. L-Phenylalanine:2-oxoglutarate aminotransferase, EC 2.6.1.1, 2.6.1.5, 2.6.1.57
   2-Oxoglutarate + L-Phenylalanine <-> L-Glutamate + Phenylpyruvate  (cytosol)
   Genes: YPO_RS02620 or hisC

Subsystem: Phenylalanine metabolism